Path2Models BMID000000141073: Arachidonic acid metabolism
Organism: Mycobacterium gilvum (strain PYR-GCK)
3 reactions and 3 genes.
The model assigns no subsystems; reactions are grouped by the KEGG pathway of their KEGG reaction, so a group may be only a fragment of its pathway. Arrows are two-way because the pipeline did not curate directions.

reaction | equation | compartment | EC | gene rule | PMID
Glutathione: 15-HPETE oxidoreductase | 15(S)-HPETE(1-) + 2 glutathione ⇌ glutathione disulfide(2-) + H2O + 15(S)-HETE(1-) | intracellular | 1.11.1.9 | Mflv_1619 | -
Glutathione: 5-HPETE oxidoreductase | 2 glutathione + 5(S)-HPTE ⇌ glutathione disulfide(2-) + H2O + 5-hydroxy-6E,8Z,11Z,14Z-icosatetraenoate | intracellular | 1.11.1.9 | Mflv_1619 | -
(5-Glutamyl)-peptide:amino-acid 5-glutamyltransferase | H(+) + an L-amino acid + leukotriene C4 ⇌ 5-L-glutamyl amino acid + leukotriene D4 | intracellular | 2.3.2.2 | Mflv_3716 or MetaCyc_GHK8_3758_MONOMER | -

Genes: Mflv_1619, Mflv_3716, MetaCyc_GHK8_3758_MONOMER